A KEGG organism pathway
Organism: Mycobacterium intracellulare subsp. intracellulare (Prokaryotes > Bacteria > Actinomycetota > Mycobacterium)
Derived from the reference map by orthology, which does not show that the pathway is active here.

Reactions
* UDP-glucose <=> UDP-glucuronate. UDP-glucose + H2O + 2 NAD+ <=> UDP-glucuronate + 2 NADH + 2 H+ (R00286, EC 1.1.1.22). Catalysed by UDPglucose 6-dehydrogenase: MIP_07153.
* Xylitol <=> D-Xylulose. Xylitol + NAD+ <=> D-Xylulose + NADH + H+ (R01896, EC 1.1.1.14). Catalysed by L-iditol 2-dehydrogenase: MIP_07490.
* D-Xylulose <=> D-Xylulose 5-phosphate. ATP + D-Xylulose <=> ADP + D-Xylulose 5-phosphate (R01639, EC 2.7.1.17). Catalysed by xylulokinase: MIP_06498.
* D-Glucose 1-phosphate => UDP-glucose. UTP + D-Glucose 1-phosphate <=> Diphosphate + UDP-glucose (R00289, EC 2.7.7.9). Catalysed by UTP--glucose-1-phosphate uridylyltransferase: MIP_01609.
* D-Ribulose 5-phosphate <=> D-Xylulose 5-phosphate (R01529, EC 5.1.3.1). Catalysed by ribulose-phosphate 3-epimerase: MIP_04827.
* D-Ribulose 1-phosphate <=> Glycerone phosphate + Glycolaldehyde (R12696, EC 4.1.2.17). Catalysed by L-fuculose-phosphate aldolase: MIP_04933, MIP_06501.

The pathway described above: Pentose and glucuronate interconversions - Mycobacterium intracellulare subsp. intracellulare
KEGG pathway mid00040
Class: Metabolism > Carbohydrate metabolism
